# Pantothenate and CoA biosynthesis - Candidatus Filomicrobium marinum W
KEGG pathway fil00770
Organism: Candidatus Filomicrobium marinum W (Prokaryotes > Bacteria > Alphaproteobacteria > Filomicrobium)
The steps and any description are KEGG's general ones. This genome's genes are matched to them by orthology.
Class: Metabolism > Metabolism of cofactors and vitamins

[Pantothenate biosynthesis, valine/L-aspartate => pantothenate (module M00119, complete in this genome)]
1. L-Valine <=> 3-Methyl-2-oxobutanoic acid. L-Valine + 2-Oxoglutarate <=> 3-Methyl-2-oxobutanoic acid + L-Glutamate (R01214, EC 2.6.1.42). Catalysed by branched-chain amino acid aminotransferase: ilvE (BN1229_v1_3471).
2. 3-Methyl-2-oxobutanoic acid => 2-Dehydropantoate. 5,10-Methylenetetrahydrofolate + 3-Methyl-2-oxobutanoic acid + H2O <=> Tetrahydrofolate + 2-Dehydropantoate (R01226, EC 2.1.2.11). Catalysed by 3-methyl-2-oxobutanoate hydroxymethyltransferase: panB (BN1229_v1_0035), panB (BN1229_v1_0736), panB (BN1229_v1_3561).
3. 2-Dehydropantoate <=> (R)-Pantoate. (R)-Pantoate + NADP+ <=> 2-Dehydropantoate + NADPH + H+ (R02472, EC 1.1.1.169). Catalysed by 2-dehydropantoate 2-reductase: BN1229_v1_0746, BN1229_v1_1464.
4. New starting compound: L-Aspartate => beta-Alanine. L-Aspartate <=> beta-Alanine + CO2 (R00489, EC 4.1.1.11). Catalysed by aspartate 1-decarboxylase: panD (BN1229_v1_2872).
5. (R)-Pantoate + beta-Alanine => Pantothenate. ATP + (R)-Pantoate + beta-Alanine <=> AMP + Diphosphate + Pantothenate (R02473, EC 6.3.2.1). Catalysed by pantoate--beta-alanine ligase: panC (BN1229_v1_0320).

[Coenzyme A biosynthesis, pantothenate => CoA (module M00120, complete in this genome)]
1. Pantothenate => D-4'-Phosphopantothenate. ATP + Pantothenate <=> ADP + D-4'-Phosphopantothenate (R03018, EC 2.7.1.33). Catalysed by type I pantothenate kinase: coaA (BN1229_v1_1049).
2. D-4'-Phosphopantothenate => (R)-4'-Phosphopantothenoyl-L-cysteine. CTP + D-4'-Phosphopantothenate + L-Cysteine <=> CMP + Diphosphate + (R)-4'-Phosphopantothenoyl-L-cysteine (R04231, EC 6.3.2.5). Catalysed by phosphopantothenoylcysteine decarboxylase / phosphopantothenate---cysteine ligase: dfp (BN1229_v1_1205).
3. (R)-4'-Phosphopantothenoyl-L-cysteine => Pantetheine 4'-phosphate. (R)-4'-Phosphopantothenoyl-L-cysteine <=> Pantetheine 4'-phosphate + CO2 (R03269, EC 4.1.1.36). Catalysed by phosphopantothenoylcysteine decarboxylase / phosphopantothenate---cysteine ligase: dfp.
4. Pantetheine 4'-phosphate <=> Dephospho-CoA. ATP + Pantetheine 4'-phosphate <=> Diphosphate + Dephospho-CoA (R03035, EC 2.7.7.3). Catalysed by pantetheine-phosphate adenylyltransferase: coaD (BN1229_v1_0508).
5. Dephospho-CoA => CoA. ATP + Dephospho-CoA <=> ADP + CoA (R00130, EC 2.7.1.24). Catalysed by dephospho-CoA kinase: coaE (BN1229_v1_1067).

[Further reactions]
* Pantetheine 4'-phosphate <=> Dephospho-CoA. Dephospho-CoA + H2O <=> Pantetheine 4'-phosphate + AMP (R03036, EC 3.6.1.9). Catalysed by nucleoside triphosphate diphosphatase: mazG (BN1229_v1_2788).
* CoA + Apo-[acyl-carrier protein] => Acyl-carrier protein + Adenosine 3',5'-bisphosphate. CoA + Apo-[acyl-carrier protein] <=> Adenosine 3',5'-bisphosphate + Acyl-carrier protein (R01625, EC 2.7.8.-). Catalysed by 4'-phosphopantetheinyl transferase: BN1229_v1_0484, BN1229_v1_1844.
* Pyruvate => (S)-2-Acetolactate. (S)-2-Acetolactate + CO2 <=> 2 Pyruvate (R00226, EC 2.2.1.6). Catalysed by acetolactate synthase I/II/III large subunit: ilvI (BN1229_v1_3033); acetolactate synthase I/III small subunit: ilvH (BN1229_v1_3030).
* (S)-2-Acetolactate => (R)-2,3-Dihydroxy-3-methylbutanoate. (R)-2,3-Dihydroxy-3-methylbutanoate + NADP+ <=> (S)-2-Acetolactate + NADPH + H+ (R04439, EC 1.1.1.86). Catalysed by ketol-acid reductoisomerase: ilvC (BN1229_v1_2611).
* (R)-2,3-Dihydroxy-3-methylbutanoate => 3-Methyl-2-oxobutanoic acid. (R)-2,3-Dihydroxy-3-methylbutanoate <=> 3-Methyl-2-oxobutanoic acid + H2O (R04441, EC 4.2.1.9). Catalysed by dihydroxy-acid dehydratase: ilvD (BN1229_v1_3327).
* Pantetheine => Pantetheine 4'-phosphate. ATP + Pantetheine <=> ADP + Pantetheine 4'-phosphate (R02971, EC 2.7.1.33). Catalysed by type I pantothenate kinase: coaA.
* N-((R)-Pantothenoyl)-L-cysteine => (R)-4'-Phosphopantothenoyl-L-cysteine. ATP + N-((R)-Pantothenoyl)-L-cysteine <=> ADP + (R)-4'-Phosphopantothenoyl-L-cysteine (R04391, EC 2.7.1.33). Catalysed by type I pantothenate kinase: coaA.

[Modules complete in this genome]
* Valine/isoleucine biosynthesis, pyruvate => valine / 2-oxobutanoate => isoleucine (M00019)
* Pantothenate biosynthesis, valine/L-aspartate => pantothenate (M00119)
* Coenzyme A biosynthesis, pantothenate => CoA (M00120)
